# Microbial metabolism in diverse environments - Corynebacterium anserum
KEGG pathway cans01120
Organism: Corynebacterium anserum (Prokaryotes > Bacteria > Actinomycetota > Corynebacterium)
Genes are placed on KEGG's reference pathway by orthology. The organism may not use every step.
Class: Pathway map

[Pentose phosphate pathway (Pentose phosphate cycle) (module M00004, complete in this genome)]
Step 1: beta-D-Glucose 6-phosphate <=> D-Glucono-1,5-lactone 6-phosphate. beta-D-Glucose 6-phosphate + NADP+ <=> D-Glucono-1,5-lactone 6-phosphate + NADPH + H+ (R02736, EC 1.1.1.363, 1.1.1.49). Catalysed by glucose-6-phosphate 1-dehydrogenase: GP473_04520. Alternatively: beta-D-Glucose 6-phosphate + NAD+ <=> D-Glucono-1,5-lactone 6-phosphate + NADH + H+ (R10907, EC 1.1.1.363). Catalysed by glucose-6-phosphate 1-dehydrogenase: GP473_04520.
Step 2: D-Glucono-1,5-lactone 6-phosphate <=> 6-Phospho-D-gluconate. D-Glucono-1,5-lactone 6-phosphate + H2O <=> 6-Phospho-D-gluconate (R02035, EC 3.1.1.31). Catalysed by 6-phosphogluconolactonase: pgl (GP473_04530).
Step 3: 6-Phospho-D-gluconate <=> D-Ribulose 5-phosphate. 6-Phospho-D-gluconate + NADP+ <=> D-Ribulose 5-phosphate + CO2 + NADPH + H+ (R01528, EC 1.1.1.44). Catalysed by 6-phosphogluconate dehydrogenase: gndA (GP473_04155). Alternatively: 6-Phospho-D-gluconate + NAD+ <=> D-Ribulose 5-phosphate + CO2 + NADH + H+ (R10221, EC 1.1.1.343). Catalysed by 6-phosphogluconate dehydrogenase: gndA.
Step 4: D-Ribulose 5-phosphate <=> D-Xylulose 5-phosphate (R01529, EC 5.1.3.1). Catalysed by ribulose-phosphate 3-epimerase: rpe (GP473_04605).
Step 5: From the product of step 3: D-Ribulose 5-phosphate <=> D-Ribose 5-phosphate. D-Ribose 5-phosphate <=> D-Ribulose 5-phosphate (R01056, EC 5.3.1.6). Catalysed by ribose 5-phosphate isomerase B: GP473_02520.
Step 6: D-Ribose 5-phosphate + D-Xylulose 5-phosphate <=> Sedoheptulose 7-phosphate + D-Glyceraldehyde 3-phosphate. Sedoheptulose 7-phosphate + D-Glyceraldehyde 3-phosphate <=> D-Ribose 5-phosphate + D-Xylulose 5-phosphate (R01641, EC 2.2.1.1). Catalysed by transketolase: GP473_04510.
Step 7: Sedoheptulose 7-phosphate + D-Glyceraldehyde 3-phosphate <=> D-Erythrose 4-phosphate + D-Fructose 6-phosphate (R08575, EC 2.2.1.2). Catalysed by transaldolase: tal (GP473_04515).
Step 8: D-Erythrose 4-phosphate + D-Xylulose 5-phosphate <=> D-Fructose 6-phosphate + D-Glyceraldehyde 3-phosphate. D-Fructose 6-phosphate + D-Glyceraldehyde 3-phosphate <=> D-Erythrose 4-phosphate + D-Xylulose 5-phosphate (R01067, EC 2.2.1.1). Catalysed by transketolase: GP473_04510.
Step 9: D-Fructose 6-phosphate <=> alpha-D-Glucose 6-phosphate. alpha-D-Glucose 6-phosphate <=> D-Fructose 6-phosphate (R13199, EC 5.3.1.9). Catalysed by glucose-6-phosphate isomerase: GP473_02145.
Step 10: alpha-D-Glucose 6-phosphate <=> beta-D-Glucose 6-phosphate (R02739, EC 5.3.1.9). Catalysed by glucose-6-phosphate isomerase: GP473_02145.

[Methylcitrate cycle (module M00982, complete in this genome)]
Step 1: Oxaloacetate + Propanoyl-CoA <=> 2-Methylcitrate. 2-Methylcitrate + CoA <=> Propanoyl-CoA + Oxaloacetate + H2O (R00931, EC 2.3.3.5). Catalysed by 2-methylcitrate synthase: GP473_07325.
Step 2: 2-Methylcitrate <=> 2-Methyl-trans-aconitate. Reaction R11263. No gene is listed for this step.
Step 3: 2-Methyl-trans-aconitate <=> (Z)-But-2-ene-1,2,3-tricarboxylate. Reaction R11264. No gene is listed for this step.
Alternative to steps 2-3: 2-Methylcitrate <=> (Z)-But-2-ene-1,2,3-tricarboxylate. 2-Methylcitrate <=> (Z)-But-2-ene-1,2,3-tricarboxylate + H2O (R04424, EC 4.2.1.79). Catalysed by 2-methylcitrate dehydratase: GP473_07330.
Step 4: (Z)-But-2-ene-1,2,3-tricarboxylate <=> (2S,3R)-3-Hydroxybutane-1,2,3-tricarboxylate. (2S,3R)-3-Hydroxybutane-1,2,3-tricarboxylate <=> (Z)-But-2-ene-1,2,3-tricarboxylate + H2O (R04425, EC 4.2.1.99). Catalysed by aconitate hydratase A / 2-methylisocitrate dehydratase: acnA (GP473_04390).
Step 5: (2S,3R)-3-Hydroxybutane-1,2,3-tricarboxylate <=> Succinate. (2S,3R)-3-Hydroxybutane-1,2,3-tricarboxylate <=> Pyruvate + Succinate (R00409, EC 4.1.3.30). Catalysed by isocitrate/methylisocitrate lyase: aceA (GP473_08500).
Step 6: Succinate <=> Fumarate. Quinone + Succinate <=> Hydroquinone + Fumarate (R02164, EC 1.3.5.1). Catalysed by succinate dehydrogenase flavoprotein subunit: sdhA (GP473_08475); succinate dehydrogenase iron-sulfur subunit: GP473_08470; succinate dehydrogenase cytochrome b subunit: GP473_08480.
Step 7: Fumarate <=> (S)-Malate. (S)-Malate <=> Fumarate + H2O (R01082, EC 4.2.1.2). Catalysed by fumarate hydratase, class II: GP473_06435.
Step 8: (S)-Malate <=> Oxaloacetate. (S)-Malate + NAD+ <=> Oxaloacetate + NADH + H+ (R00342, EC 1.1.1.37). Catalysed by malate dehydrogenase: GP473_02630. Alternatively: (S)-Malate + Quinone <=> Oxaloacetate + Hydroquinone (R00361, EC 1.1.5.4). Catalysed by malate dehydrogenase (quinone): mqo (GP473_05345).

[Phosphate acetyltransferase-acetate kinase pathway, acetyl-CoA => acetate (module M00579, complete in this genome)]
Step 1: Acetyl-CoA <=> Acetyl phosphate. Acetyl-CoA + Orthophosphate <=> CoA + Acetyl phosphate (R00230, EC 2.3.1.8). Catalysed by phosphate acetyltransferase: GP473_01230.
Step 2: Acetyl phosphate <=> Acetate. ATP + Acetate <=> ADP + Acetyl phosphate (R00315, EC 2.7.2.1). Catalysed by acetate kinase: GP473_01235.

[Reductive pentose phosphate cycle (Calvin cycle) (module M00165, partly present)]
Step 1: CO2 + D-Ribulose 1,5-bisphosphate <=> 3-Phospho-D-glycerate. Reaction R00024. No gene is listed for this step.
Step 2: 3-Phospho-D-glycerate <=> 3-Phospho-D-glyceroyl phosphate. ATP + 3-Phospho-D-glycerate <=> ADP + 3-Phospho-D-glyceroyl phosphate (R01512, EC 2.7.2.3). Catalysed by phosphoglycerate kinase: pgk (GP473_04550).
Step 3: 3-Phospho-D-glyceroyl phosphate <=> D-Glyceraldehyde 3-phosphate. D-Glyceraldehyde 3-phosphate + Orthophosphate + NAD+ <=> 3-Phospho-D-glyceroyl phosphate + NADH + H+ (R01061, EC 1.2.1.12). Catalysed by glyceraldehyde 3-phosphate dehydrogenase (phosphorylating): GP473_04055, gap (GP473_04555).
Step 4: D-Glyceraldehyde 3-phosphate <=> Glycerone phosphate (R01015, EC 5.3.1.1). Catalysed by triosephosphate isomerase (TIM): GP473_04545.
Step 5: D-Glyceraldehyde 3-phosphate + Glycerone phosphate <=> D-Fructose 1,6-bisphosphate. D-Fructose 1,6-bisphosphate <=> Glycerone phosphate + D-Glyceraldehyde 3-phosphate (R01068, EC 4.1.2.13). Catalysed by fructose-bisphosphate aldolase, class II: fbaA (GP473_01025).
Step 6: D-Fructose 1,6-bisphosphate <=> D-Fructose 6-phosphate. D-Fructose 1,6-bisphosphate + H2O <=> D-Fructose 6-phosphate + Orthophosphate (R00762, EC 3.1.3.11). Catalysed by fructose-1,6-bisphosphatase II: glpX (GP473_06430).
Step 7: D-Fructose 6-phosphate + D-Glyceraldehyde 3-phosphate <=> D-Erythrose 4-phosphate + D-Xylulose 5-phosphate. Reaction R01067 (GP473_04510), as in step 8 of module M00004.
Step 8: D-Erythrose 4-phosphate + Glycerone phosphate <=> Sedoheptulose 1,7-bisphosphate. Sedoheptulose 1,7-bisphosphate <=> Glycerone phosphate + D-Erythrose 4-phosphate (R01829, EC 4.1.2.13). Catalysed by fructose-bisphosphate aldolase, class II: fbaA.
Step 9: From the product of step 7: D-Erythrose 4-phosphate + D-Fructose 6-phosphate <=> Sedoheptulose 7-phosphate + D-Glyceraldehyde 3-phosphate. Reaction R08575 (tal), as in step 7 of module M00004.
Step 10: From the product of step 8: Sedoheptulose 1,7-bisphosphate <=> Sedoheptulose 7-phosphate. Reaction R01845. No gene is listed for this step.
Step 11: Sedoheptulose 7-phosphate + D-Glyceraldehyde 3-phosphate <=> D-Ribose 5-phosphate + D-Xylulose 5-phosphate. Reaction R01641 (GP473_04510), as in step 6 of module M00004.
Step 12: D-Ribose 5-phosphate <=> D-Ribulose 5-phosphate. Reaction R01056 (GP473_02520), as in step 5 of module M00004.
Step 13: From the product of step 11: D-Xylulose 5-phosphate <=> D-Ribulose 5-phosphate. Reaction R01529 (rpe), as in step 4 of module M00004.
Step 14: D-Ribulose 5-phosphate <=> D-Ribulose 1,5-bisphosphate. Reaction R01523. No gene is listed for this step.

[Assimilatory sulfate reduction, sulfate => H2S (module M00176, partly present)]
Step 1: Sulfate <=> Adenylyl sulfate. ATP + Sulfate <=> Diphosphate + Adenylyl sulfate (R00529, EC 2.7.7.4). Catalysed by sulfate adenylyltransferase subunit 1: GP473_01220; sulfate adenylyltransferase subunit 2: cysD (GP473_01215).
Step 2: Adenylyl sulfate <=> 3'-Phosphoadenylyl sulfate. Reaction R00509. No gene is listed for this step.
Step 3: 3'-Phosphoadenylyl sulfate <=> Sulfite. Thioredoxin + 3'-Phosphoadenylyl sulfate <=> Thioredoxin disulfide + Sulfite + Adenosine 3',5'-bisphosphate (R02021, EC 1.8.4.8). Catalysed by phosphoadenosine phosphosulfate reductase: GP473_01210.
Step 4: Sulfite <=> Hydrogen sulfide. Hydrogen sulfide + 6 Oxidized ferredoxin + 3 H2O <=> Sulfite + 6 Reduced ferredoxin + 6 H+ (R00859, EC 1.8.7.1). Catalysed by sulfite reductase (ferredoxin): GP473_01190.

[Further reactions]
Acetyl-CoA <=> Malonyl-CoA. ATP + Acetyl-CoA + HCO3- <=> ADP + Orthophosphate + Malonyl-CoA (R00742, EC 6.4.1.2). Catalysed by acetyl-CoA/propionyl-CoA/long-chain acyl-CoA carboxylase, biotin carboxylase, biotin carboxyl carrier protein: GP473_05940, GP473_07345.
3-Hydroxypropionyl-CoA <=> Propenoyl-CoA. 3-Hydroxypropionyl-CoA <=> Propenoyl-CoA + H2O (R03045, EC 4.2.1.17). Catalysed by enoyl-CoA hydratase: GP473_01880; 3-hydroxyacyl-CoA dehydrogenase / enoyl-CoA hydratase / 3-hydroxybutyryl-CoA epimerase: GP473_00710.
Propanoyl-CoA <=> (S)-Methylmalonyl-CoA. ATP + Propanoyl-CoA + HCO3- <=> ADP + Orthophosphate + (S)-Methylmalonyl-CoA (R01859, EC 6.4.1.3). Catalysed by propionyl-CoA carboxylase beta subunit: GP473_05935; acetyl-CoA/propionyl-CoA/long-chain acyl-CoA carboxylase, biotin carboxylase, biotin carboxyl carrier protein: GP473_05940, GP473_07345; propionyl-CoA/long-chain acyl-CoA carboxylase carboxyl transferase subunit: GP473_07310.
Crotonoyl-CoA <=> (S)-3-Hydroxybutanoyl-CoA. (S)-3-Hydroxybutanoyl-CoA <=> Crotonoyl-CoA + H2O (R03026, EC 4.2.1.17). Catalysed by enoyl-CoA hydratase: GP473_01880; 3-hydroxyacyl-CoA dehydrogenase / enoyl-CoA hydratase / 3-hydroxybutyryl-CoA epimerase: GP473_00710.
(S)-3-Hydroxybutanoyl-CoA <=> Acetoacetyl-CoA. (S)-3-Hydroxybutanoyl-CoA + NAD+ <=> Acetoacetyl-CoA + NADH + H+ (R01975, EC 1.1.1.35). Catalysed by 3-hydroxyacyl-CoA dehydrogenase / enoyl-CoA hydratase / 3-hydroxybutyryl-CoA epimerase: GP473_00710.
Acetoacetyl-CoA <=> Acetyl-CoA. 2 Acetyl-CoA <=> CoA + Acetoacetyl-CoA (R00238, EC 2.3.1.9). Catalysed by acetyl-CoA C-acetyltransferase: GP473_00715, GP473_03805, GP473_06885.
Phosphoenolpyruvate <=> Oxaloacetate. Orthophosphate + Oxaloacetate <=> H2O + Phosphoenolpyruvate + CO2 (R00345, EC 4.1.1.31). Catalysed by phosphoenolpyruvate carboxylase: GP473_04540.
2-Oxoglutarate <=> Isocitrate. Isocitrate + NADP+ <=> 2-Oxoglutarate + CO2 + NADPH + H+ (R00267, EC 1.1.1.42). Catalysed by isocitrate dehydrogenase: GP473_07440.
Isocitrate <=> cis-Aconitate. Isocitrate <=> cis-Aconitate + H2O (R01900, EC 4.2.1.3). Catalysed by aconitate hydratase A / 2-methylisocitrate dehydratase: acnA.
cis-Aconitate <=> Citrate. Citrate <=> cis-Aconitate + H2O (R01325, EC 4.2.1.3). Catalysed by aconitate hydratase A / 2-methylisocitrate dehydratase: acnA.
Oxaloacetate + Acetyl-CoA <=> Citrate. Citrate + CoA <=> Acetyl-CoA + H2O + Oxaloacetate (R00351, EC 2.3.3.1, 2.3.3.5). Catalysed by citrate synthase: GP473_02015; 2-methylcitrate synthase: GP473_07325.
Isocitrate <=> Oxalosuccinate. Isocitrate + NADP+ <=> Oxalosuccinate + NADPH + H+ (R01899, EC 1.1.1.42). Catalysed by isocitrate dehydrogenase: GP473_07440.
Oxalosuccinate <=> 2-Oxoglutarate. Oxalosuccinate <=> 2-Oxoglutarate + CO2 (R00268, EC 1.1.1.42). Catalysed by isocitrate dehydrogenase: GP473_07440.
2-Oxoglutarate <=> L-Glutamate. L-Glutamate + NADP+ + H2O <=> 2-Oxoglutarate + Ammonia + NADPH + H+ (R00248, EC 1.4.1.13, 1.4.1.4). Catalysed by glutamate dehydrogenase (NADP+): GP473_05520; glutamate synthase (NADPH) large chain: gltB (GP473_00370); glutamate synthase (NADPH) small chain: gltD (GP473_00375).
5-Oxopentanoate <=> Glutarate. 5-Oxopentanoate + NAD+ + H2O <=> Glutarate + NADH + H+ (R02401, EC 1.2.1.20). Catalysed by succinate-semialdehyde dehydrogenase / glutarate-semialdehyde dehydrogenase: GP473_02150, GP473_06520.
Glutaryl-CoA <=> Crotonoyl-CoA. Glutaryl-CoA + Electron-transferring flavoprotein <=> Crotonoyl-CoA + Reduced electron-transferring flavoprotein + CO2 (R02488, EC 1.3.8.6). Catalysed by glutaryl-CoA dehydrogenase: GP473_00915.
Glycine <=> L-Serine. 5,10-Methylenetetrahydrofolate + Glycine + H2O <=> Tetrahydrofolate + L-Serine (R00945, EC 2.1.2.1). Catalysed by glycine hydroxymethyltransferase: GP473_06480.
2-Phospho-D-glycerate <=> Phosphoenolpyruvate. 2-Phospho-D-glycerate <=> Phosphoenolpyruvate + H2O (R00658, EC 4.2.1.11). Catalysed by enolase 1/2/3: GP473_06605.
5-Carboxy-2-pentenoyl-CoA <=> (3S)-3-Hydroxyadipyl-CoA. 5-Carboxy-2-pentenoyl-CoA + H2O <=> (3S)-3-Hydroxyadipyl-CoA (R06942, EC 4.2.1.17). Catalysed by enoyl-CoA hydratase: GP473_01880; 3-hydroxyacyl-CoA dehydrogenase / enoyl-CoA hydratase / 3-hydroxybutyryl-CoA epimerase: GP473_00710.
(3S)-3-Hydroxyadipyl-CoA <=> 3-Oxoadipyl-CoA. (3S)-3-Hydroxyadipyl-CoA + NAD+ <=> 3-Oxoadipyl-CoA + NADH + H+ (R06941, EC 1.1.1.157, 1.1.1.35). Catalysed by 3-hydroxybutyryl-CoA dehydrogenase: GP473_02855; 3-hydroxyacyl-CoA dehydrogenase / enoyl-CoA hydratase / 3-hydroxybutyryl-CoA epimerase: GP473_00710.
Formate + Tetrahydrofolate <=> 10-Formyltetrahydrofolate. Tetrahydrofolate + Formate + ATP <=> ADP + Orthophosphate + 10-Formyltetrahydrofolate (R00943, EC 6.3.4.3). Catalysed by formate--tetrahydrofolate ligase: GP473_04050.
10-Formyltetrahydrofolate <=> 5,10-Methenyltetrahydrofolate. 5,10-Methenyltetrahydrofolate + H2O <=> 10-Formyltetrahydrofolate + H+ (R01655, EC 3.5.4.9). Catalysed by methylenetetrahydrofolate dehydrogenase (NADP+) / methenyltetrahydrofolate cyclohydrolase: GP473_07465.
5,10-Methenyltetrahydrofolate <=> 5,10-Methylenetetrahydrofolate. 5,10-Methylenetetrahydrofolate + NADP+ <=> 5,10-Methenyltetrahydrofolate + NADPH (R01220, EC 1.5.1.5). Catalysed by methylenetetrahydrofolate dehydrogenase (NADP+) / methenyltetrahydrofolate cyclohydrolase: GP473_07465.
5,10-Methylenetetrahydrofolate <=> 5-Methyltetrahydrofolate. 5-Methyltetrahydrofolate + NAD+ <=> 5,10-Methylenetetrahydrofolate + NADH + H+ (R07168, EC 1.5.1.54). Catalysed by methylenetetrahydrofolate reductase (NADH): metF (GP473_03380).
(2R)-3-Sulfolactate <=> 3-Sulfopyruvate. (2R)-3-Sulfolactate + NAD+ <=> 3-Sulfopyruvate + NADH + H+ (R07136, EC 1.1.1.37). Catalysed by malate dehydrogenase: GP473_02630.
L-Aspartate <=> 4-Phospho-L-aspartate. ATP + L-Aspartate <=> ADP + 4-Phospho-L-aspartate (R00480, EC 2.7.2.4). Catalysed by aspartate kinase: GP473_08775.
4-Phospho-L-aspartate <=> L-Aspartate 4-semialdehyde. L-Aspartate 4-semialdehyde + Orthophosphate + NADP+ <=> 4-Phospho-L-aspartate + NADPH + H+ (R02291, EC 1.2.1.11). Catalysed by aspartate-semialdehyde dehydrogenase: GP473_08770.
D-Fructose 6-phosphate <=> D-Fructose 1,6-bisphosphate. ATP + D-Fructose 6-phosphate <=> ADP + D-Fructose 1,6-bisphosphate (R00756, EC 2.7.1.11). Catalysed by ATP-dependent phosphofructokinase / diphosphate-dependent phosphofructokinase: GP473_05860.
Acetaldehyde <=> Acetate. Acetaldehyde + NADP+ + H2O <=> Acetate + NADPH + H+ (R00711, EC 1.2.1.-). Catalysed by aldehyde dehydrogenase: GP473_00950.
Glycolate <=> Glyoxylate. Glycolate + Oxygen <=> Glyoxylate + Hydrogen peroxide (R00475, EC 1.1.3.15). Catalysed by glycolate dehydrogenase FAD-linked subunit: GP473_04290.
Glycolate <=> Glyoxylate. Glycolate + Acceptor <=> Glyoxylate + Reduced acceptor (R00476, EC 1.1.99.14). Catalysed by glycolate dehydrogenase FAD-linked subunit: GP473_04290.
Succinate <=> Succinyl-CoA. Succinyl-CoA + Acetate <=> Acetyl-CoA + Succinate (R10343, EC 2.8.3.18). Catalysed by succinyl-CoA:acetate CoA-transferase: GP473_01835.
(S)-Malate <=> Glyoxylate. (S)-Malate + CoA <=> Acetyl-CoA + H2O + Glyoxylate (R00472, EC 2.3.3.9). Catalysed by malate synthase: GP473_08495.
Pyruvate <=> Phosphoenolpyruvate. ATP + Pyruvate <=> ADP + Phosphoenolpyruvate (R00200, EC 2.7.1.40). Catalysed by pyruvate kinase: pyk (GP473_03710).
Pyruvate <=> Acetyl-CoA. Pyruvate + CoA + NAD+ <=> Acetyl-CoA + CO2 + NADH + H+ (R00209, EC 1.2.1.104). Catalysed by pyruvate dehydrogenase E1 component: aceE (GP473_03070); dihydrolipoyl dehydrogenase: lpdA (GP473_08515); pyruvate dehydrogenase E2 component (dihydrolipoyllysine-residue acetyltransferase): sucB (GP473_03235).
Succinate semialdehyde <=> Succinate. Succinate semialdehyde + NAD+ + H2O <=> Succinate + NADH + H+ (R00713, EC 1.2.1.16). Catalysed by succinate-semialdehyde dehydrogenase / glutarate-semialdehyde dehydrogenase: GP473_02150, GP473_06520.
Succinate semialdehyde <=> Succinate. Succinate semialdehyde + NADP+ + H2O <=> Succinate + NADPH + H+ (R00714, EC 1.2.1.16, 1.2.1.79). Catalysed by succinate-semialdehyde dehydrogenase / glutarate-semialdehyde dehydrogenase: GP473_02150, GP473_06520.
(S)-3-Hydroxybutanoyl-CoA <=> Acetoacetyl-CoA. (S)-3-Hydroxybutanoyl-CoA + NADP+ <=> Acetoacetyl-CoA + NADPH + H+ (R01976, EC 1.1.1.157). Catalysed by 3-hydroxybutyryl-CoA dehydrogenase: GP473_02855.
Oxaloacetate <=> Phosphoenolpyruvate. GTP + Oxaloacetate <=> GDP + Phosphoenolpyruvate + CO2 (R00431, EC 4.1.1.32). Catalysed by phosphoenolpyruvate carboxykinase (GTP): GP473_00695.
Oxaloacetate <=> Phosphoenolpyruvate. ITP + Oxaloacetate <=> IDP + Phosphoenolpyruvate + CO2 (R00726, EC 4.1.1.32). Catalysed by phosphoenolpyruvate carboxykinase (GTP): GP473_00695.
L-Glutamate <=> L-Glutamine. 2 L-Glutamate + NADP+ <=> L-Glutamine + 2-Oxoglutarate + NADPH + H+ (R00114, EC 1.4.1.13). Catalysed by glutamate synthase (NADPH) large chain: gltB; glutamate synthase (NADPH) small chain: gltD.
2-Oxoglutarate <=> Succinyl-CoA. 2-Oxoglutarate + CoA + NAD+ <=> Succinyl-CoA + CO2 + NADH + H+ (R08549, EC 1.2.1.105). Catalysed by dihydrolipoyl dehydrogenase: lpdA; multifunctional 2-oxoglutarate metabolism enzyme: GP473_06190.
L-Glutamate <=> L-Glutamyl-tRNA(Glu). tRNA(Glu) + L-Glutamate + ATP <=> L-Glutamyl-tRNA(Glu) + Diphosphate + AMP (R05578, EC 6.1.1.17). Catalysed by glutamyl-tRNA synthetase: GP473_05710, GP473_08905.
L-Glutamyl-tRNA(Glu) <=> (S)-4-Amino-5-oxopentanoate. L-Glutamyl-tRNA(Glu) + NADPH + H+ <=> (S)-4-Amino-5-oxopentanoate + tRNA(Glu) + NADP+ (R04109, EC 1.2.1.70). Catalysed by glutamyl-tRNA reductase: GP473_08235.
(S)-4-Amino-5-oxopentanoate <=> 5-Aminolevulinate. 5-Aminolevulinate <=> (S)-4-Amino-5-oxopentanoate (R02272, EC 5.4.3.8). Catalysed by glutamate-1-semialdehyde 2,1-aminomutase: GP473_02695, hemL (GP473_08205).
5-Aminolevulinate <=> Porphobilinogen. 2 5-Aminolevulinate <=> Porphobilinogen + 2 H2O (R00036, EC 4.2.1.24). Catalysed by porphobilinogen synthase: hemB (GP473_08220).
Porphobilinogen <=> Hydroxymethylbilane. 4 Porphobilinogen + H2O <=> Hydroxymethylbilane + 4 Ammonia (R00084, EC 2.5.1.61). Catalysed by hydroxymethylbilane synthase: hemC (GP473_08230).
Hydroxymethylbilane <=> Uroporphyrinogen III. Hydroxymethylbilane <=> Uroporphyrinogen III + H2O (R03165, EC 4.2.1.75). Catalysed by uroporphyrinogen III methyltransferase / synthase: GP473_08225.
Uroporphyrinogen III <=> Precorrin 2. 2 S-Adenosyl-L-methionine + Uroporphyrinogen III <=> 2 S-Adenosyl-L-homocysteine + Precorrin 2 (R03194, EC 2.1.1.107). Catalysed by uroporphyrin-III C-methyltransferase: cobA (GP473_05340); uroporphyrinogen III methyltransferase / synthase: GP473_08225.
Isocitrate <=> Glyoxylate. Isocitrate <=> Succinate + Glyoxylate (R00479, EC 4.1.3.1). Catalysed by isocitrate/methylisocitrate lyase: aceA.
3-Phospho-D-glycerate <=> 3-Phosphonooxypyruvate. 3-Phospho-D-glycerate + NAD+ <=> 3-Phosphonooxypyruvate + NADH + H+ (R01513, EC 1.1.1.95). Catalysed by D-3-phosphoglycerate dehydrogenase / 2-oxoglutarate reductase: GP473_05795.
D-Fructose 6-phosphate <=> D-Fructose 1,6-bisphosphate. Diphosphate + D-Fructose 6-phosphate <=> Orthophosphate + D-Fructose 1,6-bisphosphate (R00764, EC 2.7.1.90). Catalysed by ATP-dependent phosphofructokinase / diphosphate-dependent phosphofructokinase: GP473_05860.
D-Ribose 5-phosphate <=> 5-Phospho-alpha-D-ribose 1-diphosphate. ATP + D-Ribose 5-phosphate <=> AMP + 5-Phospho-alpha-D-ribose 1-diphosphate (R01049, EC 2.7.6.1). Catalysed by ribose-phosphate pyrophosphokinase: GP473_06665.
L-Serine <=> O-Acetyl-L-serine. L-Serine + Acetyl-CoA <=> O-Acetyl-L-serine + CoA (R00586, EC 2.3.1.30). Catalysed by serine O-acetyltransferase: cysE (GP473_01870).
Hydrogen sulfide + O-Acetyl-L-serine <=> Acetate + L-Cysteine. O-Acetyl-L-serine + Hydrogen sulfide <=> L-Cysteine + Acetate (R00897, EC 2.5.1.47). Catalysed by cysteine synthase: cysK (GP473_01875).
L-Serine <=> 5,10-Methylenetetrahydromethanopterin. L-Serine + 5,6,7,8-Tetrahydromethanopterin <=> 5,10-Methylenetetrahydromethanopterin + Glycine + H2O (R09099, EC 2.1.2.1). Catalysed by glycine hydroxymethyltransferase: GP473_06480.
2-Phospho-D-glycerate <=> 3-Phospho-D-glycerate (R01518, EC 5.4.2.11). Catalysed by 2,3-bisphosphoglycerate-dependent phosphoglycerate mutase: GP473_08295.
alpha-D-Glucose 6-phosphate <=> beta-D-Fructose 6-phosphate (R02740, EC 5.3.1.9). Catalysed by glucose-6-phosphate isomerase: GP473_02145.
3-Fumarylpyruvate <=> Fumarate + Pyruvate. 3-Fumarylpyruvate + H2O <=> Fumarate + Pyruvate (R01085, EC 3.7.1.5). Catalysed by acylpyruvate hydrolase: GP473_01590.
D-Gluconic acid <=> 6-Phospho-D-gluconate. ATP + D-Gluconic acid <=> ADP + 6-Phospho-D-gluconate (R01737, EC 2.7.1.12). Catalysed by gluconokinase: GP473_01820.
L-Aspartate 4-semialdehyde <=> (2S,4S)-4-Hydroxy-2,3,4,5-tetrahydrodipicolinate. L-Aspartate 4-semialdehyde + Pyruvate <=> (2S,4S)-4-Hydroxy-2,3,4,5-tetrahydrodipicolinate + H2O (R10147, EC 4.3.3.7). Catalysed by 4-hydroxy-tetrahydrodipicolinate synthase: dapA (GP473_05245).
3-Hydroxypimeloyl-CoA <=> 3-Oxopimeloyl-CoA. 3-Hydroxypimeloyl-CoA + NAD+ <=> 3-Oxopimeloyl-CoA + NADH + H+ (R05305, EC 1.1.1.35). Catalysed by 3-hydroxyacyl-CoA dehydrogenase / enoyl-CoA hydratase / 3-hydroxybutyryl-CoA epimerase: GP473_00710.
5-Hydroxyisourate <=> 5-Hydroxy-2-oxo-4-ureido-2,5-dihydro-1H-imidazole-5-carboxylate. 5-Hydroxyisourate + H2O <=> 5-Hydroxy-2-oxo-4-ureido-2,5-dihydro-1H-imidazole-5-carboxylate (R06601, EC 3.5.2.17). Catalysed by 5-hydroxyisourate hydrolase: uraH (GP473_08420).
5-Hydroxy-2-oxo-4-ureido-2,5-dihydro-1H-imidazole-5-carboxylate <=> (S)-Allantoin. 5-Hydroxy-2-oxo-4-ureido-2,5-dihydro-1H-imidazole-5-carboxylate <=> (S)-Allantoin + CO2 (R06604, EC 4.1.1.97). Catalysed by 2-oxo-4-hydroxy-4-carboxy-5-ureidoimidazoline decarboxylase: GP473_08425.
(S)-Allantoin <=> Allantoate. (S)-Allantoin + H2O <=> Allantoate (R02425, EC 3.5.2.5). Catalysed by allantoinase: allB (GP473_08375).
Allantoate <=> (S)-Ureidoglycolate + Urea. Allantoate + H2O <=> (S)-Ureidoglycolate + Urea (R02422, EC 3.5.3.4). Catalysed by allantoicase: alc (GP473_08370).
Urea <=> HCO3- + Ammonia. Urea + 2 H2O <=> HCO3- + 2 Ammonia (R13420, EC 3.5.1.5). Catalysed by urease subunit gamma: GP473_08460.
Ammonia <=> L-Glutamine. ATP + L-Glutamate + Ammonia <=> ADP + Orthophosphate + L-Glutamine (R00253, EC 6.3.1.2). Catalysed by glutamine synthetase: glnA (GP473_03130), glnA (GP473_03210).
Urate <=> 5-Hydroxyisourate. Urate + NADH + H+ + Oxygen <=> 5-Hydroxyisourate + NAD+ + H2O (R09514, EC 1.14.13.113). Catalysed by FAD-dependent urate hydroxylase: GP473_08385.
Acrylic acid <=> Acrylamide. Acrylic acid + Ammonia <=> Acrylamide + H2O (R05551, EC 3.5.1.4). Catalysed by amidase: GP473_00530.
3'-Phosphoadenylyl sulfate <=> Adenylyl sulfate. 3'-Phosphoadenylyl sulfate + H2O <=> Adenylyl sulfate + Orthophosphate (R00508, EC 3.1.3.7). Catalysed by 3'(2'), 5'-bisphosphate nucleotidase: GP473_02125.
O-Succinyl-L-homoserine + Hydrogen sulfide <=> L-Homocysteine + Succinate (R01288, EC 2.5.1.48). Catalysed by cystathionine gamma-synthase: GP473_00270.
Thiosulfate <=> Sulfite. Thiosulfate + Cyanide ion <=> Sulfite + Thiocyanate (R01931, EC 2.8.1.1). Catalysed by thiosulfate/3-mercaptopyruvate sulfurtransferase: GP473_00960, GP473_07340.
D-Glucose 1-phosphate <=> UDP-glucose. UTP + D-Glucose 1-phosphate <=> Diphosphate + UDP-glucose (R00289, EC 2.7.7.9). Catalysed by UTP--glucose-1-phosphate uridylyltransferase: GP473_06820.
UDP-glucose <=> UDP-glucuronate. UDP-glucose + H2O + 2 NAD+ <=> UDP-glucuronate + 2 NADH + 2 H+ (R00286, EC 1.1.1.22). Catalysed by UDPglucose 6-dehydrogenase: GP473_00795.
O-Phospho-L-serine <=> L-Serine. O-Phospho-L-serine + H2O <=> L-Serine + Orthophosphate (R00582, EC 3.1.3.3). Catalysed by phosphoserine phosphatase: serB (GP473_02325).
D-Fructose 1-phosphate <=> Glycerone phosphate. D-Fructose 1-phosphate <=> Glycerone phosphate + D-Glyceraldehyde (R02568, EC 4.1.2.13). Catalysed by fructose-bisphosphate aldolase, class II: fbaA.
alpha-D-Glucose <=> beta-D-Glucose (R01602, EC 5.1.3.3). Catalysed by aldose 1-epimerase: GP473_01415.
beta-D-Glucose <=> beta-D-Glucose 6-phosphate. ATP + beta-D-Glucose <=> ADP + beta-D-Glucose 6-phosphate (R01600, EC 2.7.1.2). Catalysed by glucokinase: GP473_03330.
beta-D-Glucose <=> beta-D-Glucose 6-phosphate. Polyphosphate + beta-D-Glucose <=> Polyphosphate + beta-D-Glucose 6-phosphate (R02187, EC 2.7.1.63). Catalysed by polyphosphate glucokinase: GP473_05015.
alpha-D-Glucose <=> alpha-D-Glucose 6-phosphate. ATP + alpha-D-Glucose <=> ADP + alpha-D-Glucose 6-phosphate (R01786, EC 2.7.1.2). Catalysed by glucokinase: GP473_03330.
alpha-D-Glucose <=> alpha-D-Glucose 6-phosphate. Polyphosphate + alpha-D-Glucose <=> Polyphosphate + alpha-D-Glucose 6-phosphate (R02189, EC 2.7.1.63). Catalysed by polyphosphate glucokinase: GP473_05015.
D-Glucose 1-phosphate <=> alpha-D-Glucose 6-phosphate (R00959, EC 5.4.2.2). Catalysed by phosphoglucomutase: GP473_02260.
Cholesterol <=> Cholest-4-en-3-one. Cholesterol + Oxygen <=> Cholest-4-en-3-one + Hydrogen peroxide (R01459, EC 1.1.3.6). Catalysed by cholesterol oxidase: GP473_03005.
L-Homoserine <=> O-Phospho-L-homoserine. ATP + L-Homoserine <=> ADP + O-Phospho-L-homoserine (R01771, EC 2.7.1.39). Catalysed by homoserine kinase: GP473_06090.
O-Phospho-L-homoserine <=> L-Threonine. O-Phospho-L-homoserine + H2O <=> L-Threonine + Orthophosphate (R01466, EC 4.2.3.1). Catalysed by threonine synthase: GP473_03175.
L-Homoserine <=> L-Aspartate 4-semialdehyde. L-Homoserine + NAD+ <=> L-Aspartate 4-semialdehyde + NADH + H+ (R01773, EC 1.1.1.3). Catalysed by homoserine dehydrogenase: GP473_06095.
L-Homoserine <=> L-Aspartate 4-semialdehyde. L-Homoserine + NADP+ <=> L-Aspartate 4-semialdehyde + NADPH + H+ (R01775, EC 1.1.1.3). Catalysed by homoserine dehydrogenase: GP473_06095.
L-Homoserine <=> O-Succinyl-L-homoserine. Succinyl-CoA + L-Homoserine <=> CoA + O-Succinyl-L-homoserine (R01777, EC 2.3.1.46). Catalysed by homoserine O-acetyltransferase/O-succinyltransferase: GP473_07455.
(S)-Lactate <=> Pyruvate. (S)-Lactate + NAD+ <=> Pyruvate + NADH + H+ (R00703, EC 1.1.1.27). Catalysed by L-lactate dehydrogenase: GP473_00505.
N-Succinyl-LL-2,6-diaminoheptanedioate <=> LL-2,6-Diaminoheptanedioate. N-Succinyl-LL-2,6-diaminoheptanedioate + H2O <=> Succinate + LL-2,6-Diaminoheptanedioate (R02734, EC 3.5.1.18). Catalysed by succinyl-diaminopimelate desuccinylase: GP473_06275.
LL-2,6-Diaminoheptanedioate <=> meso-2,6-Diaminoheptanedioate (R02735, EC 5.1.1.7). Catalysed by diaminopimelate epimerase: GP473_05130.
meso-2,6-Diaminoheptanedioate <=> L-Lysine. meso-2,6-Diaminoheptanedioate <=> L-Lysine + CO2 (R00451, EC 4.1.1.20). Catalysed by diaminopimelate decarboxylase: GP473_03195, lysA (GP473_06100).
2-Carboxy-2,5-dihydro-5-oxofuran-2-acetate <=> 2-Oxo-2,3-dihydrofuran-5-acetate. 2-Carboxy-2,5-dihydro-5-oxofuran-2-acetate <=> 2-Oxo-2,3-dihydrofuran-5-acetate + CO2 (R03470, EC 4.1.1.44). Catalysed by 4-carboxymuconolactone decarboxylase: GP473_05675.
D-Allose 6-phosphate <=> D-Allulose 6-phosphate (R09030, EC 5.3.1.6). Catalysed by ribose 5-phosphate isomerase B: GP473_02520.
(2E)-5-Methylhexa-2,4-dienoyl-CoA <=> 3-Hydroxy-5-methylhex-4-enoyl-CoA. (2E)-5-Methylhexa-2,4-dienoyl-CoA + H2O <=> 3-Hydroxy-5-methylhex-4-enoyl-CoA (R08093, EC 4.2.1.17). Catalysed by enoyl-CoA hydratase: GP473_01880; 3-hydroxyacyl-CoA dehydrogenase / enoyl-CoA hydratase / 3-hydroxybutyryl-CoA epimerase: GP473_00710.
3-Hydroxy-5-methylhex-4-enoyl-CoA <=> 5-Methyl-3-oxo-4-hexenoyl-CoA. 3-Hydroxy-5-methylhex-4-enoyl-CoA + NAD+ <=> 5-Methyl-3-oxo-4-hexenoyl-CoA + NADH + H+ (R08094, EC 1.1.1.35). Catalysed by 3-hydroxyacyl-CoA dehydrogenase / enoyl-CoA hydratase / 3-hydroxybutyryl-CoA epimerase: GP473_00710.
O-Phospho-L-serine <=> 3-Phosphonooxypyruvate. O-Phospho-L-serine + 2-Oxoglutarate <=> 3-Phosphonooxypyruvate + L-Glutamate (R04173, EC 2.6.1.52). Catalysed by phosphoserine aminotransferase: serC (GP473_02010).
2,3,4,5-Tetrahydrodipicolinate <=> (2S,4S)-4-Hydroxy-2,3,4,5-tetrahydrodipicolinate. 2,3,4,5-Tetrahydrodipicolinate + NAD+ + H2O <=> (2S,4S)-4-Hydroxy-2,3,4,5-tetrahydrodipicolinate + NADH + H+ (R04198, EC 1.17.1.8). Catalysed by 4-hydroxy-tetrahydrodipicolinate reductase: GP473_05255.
2,3,4,5-Tetrahydrodipicolinate <=> (2S,4S)-4-Hydroxy-2,3,4,5-tetrahydrodipicolinate. 2,3,4,5-Tetrahydrodipicolinate + NADP+ + H2O <=> (2S,4S)-4-Hydroxy-2,3,4,5-tetrahydrodipicolinate + NADPH + H+ (R04199, EC 1.17.1.8). Catalysed by 4-hydroxy-tetrahydrodipicolinate reductase: GP473_05255.
2,3,4,5-Tetrahydrodipicolinate <=> N-Succinyl-2-L-amino-6-oxoheptanedioate. Succinyl-CoA + 2,3,4,5-Tetrahydrodipicolinate + H2O <=> CoA + N-Succinyl-2-L-amino-6-oxoheptanedioate (R04365, EC 2.3.1.117). Catalysed by 2,3,4,5-tetrahydropyridine-2,6-dicarboxylate N-succinyltransferase: dapD (GP473_06285).
N-Succinyl-LL-2,6-diaminoheptanedioate <=> N-Succinyl-2-L-amino-6-oxoheptanedioate. N-Succinyl-LL-2,6-diaminoheptanedioate + 2-Oxoglutarate <=> N-Succinyl-2-L-amino-6-oxoheptanedioate + L-Glutamate (R04475, EC 2.6.1.17). Catalysed by acetylornithine/N-succinyldiaminopimelate aminotransferase: GP473_03900; N-succinyldiaminopimelate aminotransferase: GP473_03165.
2-Phenylacetamide <=> Phenylacetic acid. 2-Phenylacetamide + H2O <=> Phenylacetic acid + Ammonia (R02540, EC 3.5.1.4). Catalysed by amidase: GP473_00530.
Benzamide <=> Benzoate. Benzamide + H2O <=> Benzoate + Ammonia (R05590, EC 3.5.1.4). Catalysed by amidase: GP473_00530.

[Other genes on the map]
GP473_08585: CoA transferase [K01796; EC 5.1.99.4]

[Modules complete in this genome]
Pentose phosphate pathway (Pentose phosphate cycle) (M00004)
Pentose phosphate pathway, oxidative phase, glucose-6P => ribulose-5P (M00006)
Pentose phosphate pathway, non-oxidative phase, fructose-6P => ribose-5P (M00007)
Phosphate acetyltransferase-acetate kinase pathway, acetyl-CoA => acetate (M00579)
CAM (Crassulacean acid metabolism), dark (M00168)
Methylcitrate cycle (M00982)
